One subsystem of Model Exported from COBRA Toolbox (emilpaulitz/PCM), a genome-scale metabolic model of an organism or community that the file does not name: 88 reactions and 12 genes.

1. geranylgeranyl-diphosphate:geranylgeranyl-diphosphate geranylgeranyltransferase (prephytoene-diphosphate-forming); 2.5.2.32, EC 2.5.1.32, 2.5.1.148
   2 Geranylgeranyl_diphosphate → Diphosphate, Pyrophosphate + Prephytoene diphosphate  (chloroplast)
   Genes: ATBla_1_5G24990

2. geranylgeranyl-diphosphate:geranylgeranyl-diphosphate geranylgeranyltransferase (prephytoene-diphosphate-forming); 2.5.2.32 (reversible), EC 2.5.1.32, 2.5.1.148
   Diphosphate, Pyrophosphate + Prephytoene diphosphate → 2 Geranylgeranyl_diphosphate  (chloroplast)
   Genes: ATBla_1_5G24990

3. prephytoene diphosphate:geranylgeranyl-diphosphate geranylgeranyltransferase; 2.5.2.32 (reversible)
   Diphosphate, Pyrophosphate + 15-cis-Phytoene → Prephytoene diphosphate  (chloroplast)
   Genes: ATBla_1_5G24990

4. prephytoene diphosphate:geranylgeranyl-diphosphate geranylgeranyltransferase; 2.5.2.32
   Prephytoene diphosphate → Diphosphate, Pyrophosphate + 15-cis-Phytoene  (chloroplast)
   Genes: ATBla_1_5G24990

5. prephytoene diphosphate:geranylgeranyl-diphosphate geranylgeranyltransferase; 2.5.2.32 (reversible), EC 2.5.1.32
   Diphosphate, Pyrophosphate + all-trans-Phytoene → Prephytoene diphosphate  (chloroplast)
   Genes: ATBla_1_5G24990

6. prephytoene diphosphate:geranylgeranyl-diphosphate geranylgeranyltransferase; 2.5.2.32, EC 2.5.1.32
   Prephytoene diphosphate → Diphosphate, Pyrophosphate + all-trans-Phytoene  (chloroplast)
   Genes: ATBla_1_5G24990

7. 15-cis-phytoene:plastoquinone oxidoreductase, EC 1.3.5.5
   all-trans-Phytoene + NAD+ → NADH + H+, proton + all-trans-Phytofluene  (chloroplast)
   Genes: ATBla_1_4G20950

8. 15-cis-phytoene:plastoquinone oxidoreductase (reversible), EC 1.3.5.5
   NADH + H+, proton + all-trans-Phytofluene → all-trans-Phytoene + NAD+  (chloroplast)
   Genes: ATBla_1_4G20950

9. 15-cis-phytoene:acceptor oxidoreductase (reversible), EC 1.3.5.5, 1.3.99.30
   NADH + H+, proton + all-trans-zeta-Carotene → all-trans-Phytofluene + NAD+  (chloroplast)
   Genes: ATBla_1_4G20950

10. 15-cis-phytoene:acceptor oxidoreductase, EC 1.3.5.5, 1.3.99.30
   all-trans-Phytofluene + NAD+ → NADH + H+, proton + all-trans-zeta-Carotene  (chloroplast)
   Genes: ATBla_1_4G20950

11. zeta-Carotene, hydrogen-donor:oxygen oxidoreductase, EC 1.3.5.6, 1.3.99.30
   NADH + O2, oxygen + H+, proton + all-trans-zeta-Carotene → 2 H2O, water + all-trans-Neurosporene + NAD+  (chloroplast)

12. zeta-Carotene, hydrogen-donor:oxygen oxidoreductase (reversible), EC 1.3.5.6, 1.3.99.30
   2 H2O, water + all-trans-Neurosporene + NAD+ → NADH + O2, oxygen + H+, proton + all-trans-zeta-Carotene  (chloroplast)

13. Neurosporene, hydrogen-donor:oxygen oxidoreductase, EC 1.3.5.6, 1.3.99.30
   NADH + O2, oxygen + H+, proton + all-trans-Neurosporene → 2 H2O, water + Lycopene + NAD+  (chloroplast)

14. Neurosporene, hydrogen-donor:oxygen oxidoreductase (reversible), EC 1.3.5.6, 1.3.99.30
   2 H2O, water + Lycopene + NAD+ → NADH + O2, oxygen + H+, proton + all-trans-Neurosporene  (chloroplast)

15. zeaxanthin,NADH:oxygen oxidoreductase, EC 1.14.15.21
   O2, oxygen + 2 H+, proton + 2 Reduced ferredoxin + Zeaxanthin → H2O, water + 2 Oxidized ferredoxin + Antheraxanthin  (chloroplast)
   Genes: ATBla_1_5G65780

16. alpha-carotene,reduced ferredoxin [iron-sulfur] cluster:oxygen 3-oxidoreductase (reversible), EC 1.14.15.24
   H2O, water + 2 Oxidized ferredoxin + Zeinoxanthin → O2, oxygen + 2 H+, proton + 2 Reduced ferredoxin + alpha-Carotene  (chloroplast)
   Genes: ATBla_1_4G32560

17. zeaxanthin,NADH:oxygen oxidoreductase, EC 1.14.15.21
   O2, oxygen + 2 H+, proton + 2 Reduced ferredoxin + Antheraxanthin → H2O, water + 2 Oxidized ferredoxin + Violaxanthin  (chloroplast)
   Genes: ATBla_1_5G65780

18. alpha-carotene,reduced ferredoxin [iron-sulfur] cluster:oxygen 3-oxidoreductase (reversible), EC 1.14.15.24
   H2O, water + 2 Oxidized ferredoxin + Zeinoxanthin → O2, oxygen + 2 H+, proton + 2 Reduced ferredoxin + alpha-Carotene  (chloroplast)
   Genes: ATBla_1_5G51340

19. 9-cis-Violaxanthin:9-cis-epoxycarotenoid dioxygenase
   O2, oxygen + 9-cis-Violaxanthin → Xanthoxin + C25-Epoxy-apo-aldehyde  (chloroplast)
   Genes: ATBla_1_1G70250

20. 9-cis-Violaxanthin:9-cis-epoxycarotenoid dioxygenase (reversible)
   Xanthoxin + C25-Epoxy-apo-aldehyde → O2, oxygen + 9-cis-Violaxanthin  (chloroplast)
   Genes: ATBla_1_1G70250

21. 9-cis-Violaxanthin:9-cis-epoxycarotenoid dioxygenase
   O2, oxygen + 9-cis-Violaxanthin → Xanthoxin + C25-Epoxy-apo-aldehyde  (chloroplast)
   Genes: ATBla_1_3G23530

22. 9-cis-Violaxanthin:9-cis-epoxycarotenoid dioxygenase (reversible)
   Xanthoxin + C25-Epoxy-apo-aldehyde → O2, oxygen + 9-cis-Violaxanthin  (chloroplast)
   Genes: ATBla_1_3G23530

23. 9-cis-Violaxanthin:9-cis-epoxycarotenoid dioxygenase
   O2, oxygen + 9-cis-Violaxanthin → Xanthoxin + C25-Epoxy-apo-aldehyde  (chloroplast)
   Genes: ATBla_1_4G25520

24. 9-cis-Violaxanthin:9-cis-epoxycarotenoid dioxygenase (reversible)
   Xanthoxin + C25-Epoxy-apo-aldehyde → O2, oxygen + 9-cis-Violaxanthin  (chloroplast)
   Genes: ATBla_1_4G25520

25. alpha-carotene,reduced ferredoxin [iron-sulfur] cluster:oxygen 3-oxidoreductase, EC 1.14.15.24
   O2, oxygen + 2 H+, proton + 2 Reduced ferredoxin + alpha-Carotene → H2O, water + 2 Oxidized ferredoxin + Zeinoxanthin  (chloroplast)
   Genes: ATBla_1_4G32560

26. zeinoxanthin,[reduced NADPH---hemoprotein reductase]:oxygen oxidoreductase (3-hydroxylating) (reversible), EC 1.14.14.158
   H2O, water + [Oxidized NADPH---hemoprotein reductase] + Lutein → O2, oxygen + H+, proton + [Reduced NADPH---hemoprotein reductase] + Zeinoxanthin  (chloroplast)
   Genes: ATBla_1_3G48730

27. alpha-carotene,reduced ferredoxin [iron-sulfur] cluster:oxygen 3-oxidoreductase, EC 1.14.15.24
   O2, oxygen + 2 H+, proton + 2 Reduced ferredoxin + alpha-Carotene → H2O, water + 2 Oxidized ferredoxin + Zeinoxanthin  (chloroplast)
   Genes: ATBla_1_5G51340

28. echinenone,reduced ferredoxin [iron-sulfur] cluster:oxygen 3-oxidoreductase (reversible), EC 1.14.15.24
   H2O, water + 2 Oxidized ferredoxin + 3'-Hydroxyechinenone → O2, oxygen + 2 H+, proton + 2 Reduced ferredoxin + Echinenone  (chloroplast)
   Genes: ATBla_1_4G32560

29. zeinoxanthin,[reduced NADPH---hemoprotein reductase]:oxygen oxidoreductase (3-hydroxylating), EC 1.14.14.158
   O2, oxygen + H+, proton + [Reduced NADPH---hemoprotein reductase] + Zeinoxanthin → H2O, water + [Oxidized NADPH---hemoprotein reductase] + Lutein  (chloroplast)
   Genes: ATBla_1_3G48730

30. echinenone,reduced ferredoxin [iron-sulfur] cluster:oxygen 3-oxidoreductase (reversible), EC 1.14.15.24
   H2O, water + 2 Oxidized ferredoxin + 3'-Hydroxyechinenone → O2, oxygen + 2 H+, proton + 2 Reduced ferredoxin + Echinenone  (chloroplast)
   Genes: ATBla_1_5G51340

31. beta-carotene,reduced ferredoxin [iron-sulfur] cluster:oxygen 3-oxidoreductase, EC 1.14.15.24
   O2, oxygen + 2 H+, proton + 2 Reduced ferredoxin + beta-Carotene → H2O, water + 2 Oxidized ferredoxin + beta-Cryptoxanthin  (chloroplast)
   Genes: ATBla_1_4G32560

32. echinenone,reduced ferredoxin [iron-sulfur] cluster:oxygen 3-oxidoreductase (reversible), EC 1.14.15.24
   H2O, water + 2 Oxidized ferredoxin + 3-Hydroxyechinenone → O2, oxygen + 2 H+, proton + 2 Reduced ferredoxin + Echinenone  (chloroplast)
   Genes: ATBla_1_4G32560

33. beta-carotene,reduced ferredoxin [iron-sulfur] cluster:oxygen 3-oxidoreductase, EC 1.14.15.24
   O2, oxygen + 2 H+, proton + 2 Reduced ferredoxin + beta-Carotene → H2O, water + 2 Oxidized ferredoxin + beta-Cryptoxanthin  (chloroplast)
   Genes: ATBla_1_5G51340

34. echinenone,reduced ferredoxin [iron-sulfur] cluster:oxygen 3-oxidoreductase (reversible), EC 1.14.15.24
   H2O, water + 2 Oxidized ferredoxin + 3-Hydroxyechinenone → O2, oxygen + 2 H+, proton + 2 Reduced ferredoxin + Echinenone  (chloroplast)
   Genes: ATBla_1_5G51340

35. beta-cryptoxanthin,reduced ferredoxin [iron-sulfur] cluster:oxygen 3-oxidoreductase, EC 1.14.15.24
   O2, oxygen + 2 H+, proton + 2 Reduced ferredoxin + beta-Cryptoxanthin → H2O, water + 2 Oxidized ferredoxin + Zeaxanthin  (chloroplast)
   Genes: ATBla_1_4G32560

36. canthaxanthin,reduced ferredoxin [iron-sulfur] cluster:oxygen 3-oxidoreductase (reversible)
   H2O, water + 2 Oxidized ferredoxin + Phoenicoxanthin → O2, oxygen + 2 H+, proton + 2 Reduced ferredoxin + Canthaxanthin  (chloroplast)
   Genes: ATBla_1_4G32560

37. beta-cryptoxanthin,reduced ferredoxin [iron-sulfur] cluster:oxygen 3-oxidoreductase, EC 1.14.15.24
   O2, oxygen + 2 H+, proton + 2 Reduced ferredoxin + beta-Cryptoxanthin → H2O, water + 2 Oxidized ferredoxin + Zeaxanthin  (chloroplast)
   Genes: ATBla_1_5G51340

38. canthaxanthin,reduced ferredoxin [iron-sulfur] cluster:oxygen 3-oxidoreductase (reversible)
   H2O, water + 2 Oxidized ferredoxin + Phoenicoxanthin → O2, oxygen + 2 H+, proton + 2 Reduced ferredoxin + Canthaxanthin  (chloroplast)
   Genes: ATBla_1_5G51340

39. echinenone,reduced ferredoxin [iron-sulfur] cluster:oxygen 3-oxidoreductase, EC 1.14.15.24
   O2, oxygen + 2 H+, proton + 2 Reduced ferredoxin + Echinenone → H2O, water + 2 Oxidized ferredoxin + 3'-Hydroxyechinenone  (chloroplast)
   Genes: ATBla_1_4G32560

40. 3'-hydroxyechinenone,reduced ferredoxin [iron-sulfur] cluster:oxygen 3-oxidoreductase (reversible), EC 1.14.15.24
   H2O, water + 2 Oxidized ferredoxin + Adonixanthin → O2, oxygen + 2 H+, proton + 2 Reduced ferredoxin + 3'-Hydroxyechinenone  (chloroplast)
   Genes: ATBla_1_4G32560

41. echinenone,reduced ferredoxin [iron-sulfur] cluster:oxygen 3-oxidoreductase, EC 1.14.15.24
   O2, oxygen + 2 H+, proton + 2 Reduced ferredoxin + Echinenone → H2O, water + 2 Oxidized ferredoxin + 3'-Hydroxyechinenone  (chloroplast)
   Genes: ATBla_1_5G51340

42. 3'-hydroxyechinenone,reduced ferredoxin [iron-sulfur] cluster:oxygen 3-oxidoreductase (reversible), EC 1.14.15.24
   H2O, water + 2 Oxidized ferredoxin + Adonixanthin → O2, oxygen + 2 H+, proton + 2 Reduced ferredoxin + 3'-Hydroxyechinenone  (chloroplast)
   Genes: ATBla_1_5G51340

43. echinenone,reduced ferredoxin [iron-sulfur] cluster:oxygen 3-oxidoreductase, EC 1.14.15.24
   O2, oxygen + 2 H+, proton + 2 Reduced ferredoxin + Echinenone → H2O, water + 2 Oxidized ferredoxin + 3-Hydroxyechinenone  (chloroplast)
   Genes: ATBla_1_4G32560

44. 3-hydroxyechinenone,reduced ferredoxin [iron-sulfur] cluster:oxygen 3-oxidoreductase (reversible), EC 1.14.15.24
   H2O, water + 2 Oxidized ferredoxin + Adonixanthin → O2, oxygen + 2 H+, proton + 2 Reduced ferredoxin + 3-Hydroxyechinenone  (chloroplast)
   Genes: ATBla_1_4G32560

45. echinenone,reduced ferredoxin [iron-sulfur] cluster:oxygen 3-oxidoreductase, EC 1.14.15.24
   O2, oxygen + 2 H+, proton + 2 Reduced ferredoxin + Echinenone → H2O, water + 2 Oxidized ferredoxin + 3-Hydroxyechinenone  (chloroplast)
   Genes: ATBla_1_5G51340

46. 3-hydroxyechinenone,reduced ferredoxin [iron-sulfur] cluster:oxygen 3-oxidoreductase (reversible), EC 1.14.15.24
   H2O, water + 2 Oxidized ferredoxin + Adonixanthin → O2, oxygen + 2 H+, proton + 2 Reduced ferredoxin + 3-Hydroxyechinenone  (chloroplast)
   Genes: ATBla_1_5G51340

47. canthaxanthin,reduced ferredoxin [iron-sulfur] cluster:oxygen 3-oxidoreductase
   O2, oxygen + 2 H+, proton + 2 Reduced ferredoxin + Canthaxanthin → H2O, water + 2 Oxidized ferredoxin + Phoenicoxanthin  (chloroplast)
   Genes: ATBla_1_4G32560

48. phoenicoxanthin,reduced ferredoxin [iron-sulfur] cluster:oxygen 3'-oxidoreductase (reversible)
   H2O, water + 2 Oxidized ferredoxin + Astaxanthin → O2, oxygen + 2 H+, proton + 2 Reduced ferredoxin + Phoenicoxanthin  (chloroplast)
   Genes: ATBla_1_4G32560

49. canthaxanthin,reduced ferredoxin [iron-sulfur] cluster:oxygen 3-oxidoreductase
   O2, oxygen + 2 H+, proton + 2 Reduced ferredoxin + Canthaxanthin → H2O, water + 2 Oxidized ferredoxin + Phoenicoxanthin  (chloroplast)
   Genes: ATBla_1_5G51340

50. phoenicoxanthin,reduced ferredoxin [iron-sulfur] cluster:oxygen 3'-oxidoreductase (reversible)
   H2O, water + 2 Oxidized ferredoxin + Astaxanthin → O2, oxygen + 2 H+, proton + 2 Reduced ferredoxin + Phoenicoxanthin  (chloroplast)
   Genes: ATBla_1_5G51340

51. 3'-hydroxyechinenone,reduced ferredoxin [iron-sulfur] cluster:oxygen 3-oxidoreductase, EC 1.14.15.24
   O2, oxygen + 2 H+, proton + 2 Reduced ferredoxin + 3'-Hydroxyechinenone → H2O, water + 2 Oxidized ferredoxin + Adonixanthin  (chloroplast)
   Genes: ATBla_1_4G32560

52. alpha-carotene,[reduced NADPH---hemoprotein reductase]:oxygen oxidoreductase (3-hydroxylating) (reversible), EC 1.14.14.158
   H2O, water + [Oxidized NADPH---hemoprotein reductase] + alpha-Cryptoxanthin → O2, oxygen + H+, proton + [Reduced NADPH---hemoprotein reductase] + alpha-Carotene  (chloroplast)
   Genes: ATBla_1_3G48730

53. 3'-hydroxyechinenone,reduced ferredoxin [iron-sulfur] cluster:oxygen 3-oxidoreductase, EC 1.14.15.24
   O2, oxygen + 2 H+, proton + 2 Reduced ferredoxin + 3'-Hydroxyechinenone → H2O, water + 2 Oxidized ferredoxin + Adonixanthin  (chloroplast)
   Genes: ATBla_1_5G51340

54. alpha-cryptoxanthin,reduced ferredoxin [iron-sulfur] cluster:oxygen 3-oxidoreductase (reversible), EC 1.14.15.24
   H2O, water + 2 Oxidized ferredoxin + Lutein → O2, oxygen + 2 H+, proton + 2 Reduced ferredoxin + alpha-Cryptoxanthin  (chloroplast)
   Genes: ATBla_1_4G32560

55. 3-hydroxyechinenone,reduced ferredoxin [iron-sulfur] cluster:oxygen 3-oxidoreductase, EC 1.14.15.24
   O2, oxygen + 2 H+, proton + 2 Reduced ferredoxin + 3-Hydroxyechinenone → H2O, water + 2 Oxidized ferredoxin + Adonixanthin  (chloroplast)
   Genes: ATBla_1_4G32560

56. alpha-cryptoxanthin,reduced ferredoxin [iron-sulfur] cluster:oxygen 3-oxidoreductase (reversible), EC 1.14.15.24
   H2O, water + 2 Oxidized ferredoxin + Lutein → O2, oxygen + 2 H+, proton + 2 Reduced ferredoxin + alpha-Cryptoxanthin  (chloroplast)
   Genes: ATBla_1_5G51340

57. 3-hydroxyechinenone,reduced ferredoxin [iron-sulfur] cluster:oxygen 3-oxidoreductase, EC 1.14.15.24
   O2, oxygen + 2 H+, proton + 2 Reduced ferredoxin + 3-Hydroxyechinenone → H2O, water + 2 Oxidized ferredoxin + Adonixanthin  (chloroplast)
   Genes: ATBla_1_5G51340

58. phoenicoxanthin,reduced ferredoxin [iron-sulfur] cluster:oxygen 3'-oxidoreductase
   O2, oxygen + 2 H+, proton + 2 Reduced ferredoxin + Phoenicoxanthin → H2O, water + 2 Oxidized ferredoxin + Astaxanthin  (chloroplast)
   Genes: ATBla_1_4G32560

59. phoenicoxanthin,reduced ferredoxin [iron-sulfur] cluster:oxygen 3'-oxidoreductase
   O2, oxygen + 2 H+, proton + 2 Reduced ferredoxin + Phoenicoxanthin → H2O, water + 2 Oxidized ferredoxin + Astaxanthin  (chloroplast)
   Genes: ATBla_1_5G51340

60. alpha-carotene,[reduced NADPH---hemoprotein reductase]:oxygen oxidoreductase (3-hydroxylating), EC 1.14.14.158
   O2, oxygen + H+, proton + [Reduced NADPH---hemoprotein reductase] + alpha-Carotene → H2O, water + [Oxidized NADPH---hemoprotein reductase] + alpha-Cryptoxanthin  (chloroplast)
   Genes: ATBla_1_3G48730

61. cytochrome P-450 reductase, EC 1.6.2.4
   NADPH + [Oxidized NADPH---hemoprotein reductase] → NADP+ + [Reduced NADPH---hemoprotein reductase]  (chloroplast)
   Note: Probably in the ER; noother way to reduce this compound was found

62. cytochrome P-450 reductase (reversible), EC 1.6.2.4
   NADP+ + [Reduced NADPH---hemoprotein reductase] → NADPH + [Oxidized NADPH---hemoprotein reductase]  (chloroplast)
   Note: Probably in the ER; noother way to reduce this compound was found

63. alpha-cryptoxanthin,reduced ferredoxin [iron-sulfur] cluster:oxygen 3-oxidoreductase, EC 1.14.15.24
   O2, oxygen + 2 H+, proton + 2 Reduced ferredoxin + alpha-Cryptoxanthin → H2O, water + 2 Oxidized ferredoxin + Lutein  (chloroplast)
   Genes: ATBla_1_4G32560

64. alpha-cryptoxanthin,reduced ferredoxin [iron-sulfur] cluster:oxygen 3-oxidoreductase, EC 1.14.15.24
   O2, oxygen + 2 H+, proton + 2 Reduced ferredoxin + alpha-Cryptoxanthin → H2O, water + 2 Oxidized ferredoxin + Lutein  (chloroplast)
   Genes: ATBla_1_5G51340

65. 9-cis-epoxycarotenoid 11,12-dioxygenase
   O2, oxygen + 9-cis-Epoxycarotenoid → Xanthoxin + 12'-apo-Carotenal  (chloroplast)
   Genes: ATBla_1_1G70250

66. 9-cis-epoxycarotenoid 11,12-dioxygenase (reversible)
   Xanthoxin + 12'-apo-Carotenal → O2, oxygen + 9-cis-Epoxycarotenoid  (chloroplast)
   Genes: ATBla_1_1G70250

67. 9-cis-epoxycarotenoid 11,12-dioxygenase
   O2, oxygen + 9-cis-Epoxycarotenoid → Xanthoxin + 12'-apo-Carotenal  (chloroplast)
   Genes: ATBla_1_3G23530

68. 9-cis-epoxycarotenoid 11,12-dioxygenase (reversible)
   Xanthoxin + 12'-apo-Carotenal → O2, oxygen + 9-cis-Epoxycarotenoid  (chloroplast)
   Genes: ATBla_1_3G23530

69. 9-cis-epoxycarotenoid 11,12-dioxygenase
   O2, oxygen + 9-cis-Epoxycarotenoid → Xanthoxin + 12'-apo-Carotenal  (chloroplast)
   Genes: ATBla_1_4G25520

70. 9-cis-epoxycarotenoid 11,12-dioxygenase (reversible)
   Xanthoxin + 12'-apo-Carotenal → O2, oxygen + 9-cis-Epoxycarotenoid  (chloroplast)
   Genes: ATBla_1_4G25520

71. beta-carotene,reduced ferredoxin [iron-sulfur] cluster:oxygen 3-oxidoreductase, EC 1.14.15.24
   2 O2, oxygen + 4 H+, proton + 4 Reduced ferredoxin + beta-Carotene → 2 H2O, water + 4 Oxidized ferredoxin + Zeaxanthin  (chloroplast)
   Genes: ATBla_1_4G32560

72. zeaxanthin,NADH:oxygen oxidoreductase, EC 1.14.15.21
   2 O2, oxygen + 4 H+, proton + 4 Reduced ferredoxin + Zeaxanthin → 2 H2O, water + 4 Oxidized ferredoxin + Violaxanthin  (chloroplast)
   Genes: ATBla_1_5G65780

73. violaxanthin:ascorbate oxidoreductase, EC 1.23.5.1
   Ascorbate + Violaxanthin → H2O, water + Dehydroascorbate + Antheraxanthin  (chloroplast)
   Genes: ATBla_1_1G17420

74. antheraxanthin:ascorbate oxidoreductase, EC 1.23.5.1
   Ascorbate + Antheraxanthin → H2O, water + Dehydroascorbate + Zeaxanthin  (chloroplast)
   Genes: ATBla_1_1G17420

75. beta-carotene,reduced ferredoxin [iron-sulfur] cluster:oxygen 3-oxidoreductase, EC 1.14.15.24
   2 O2, oxygen + 4 H+, proton + 4 Reduced ferredoxin + beta-Carotene → 2 H2O, water + 4 Oxidized ferredoxin + Zeaxanthin  (chloroplast)
   Genes: ATBla_1_5G51340

76. carotenoid beta-end group lyase (decyclizing), EC 5.5.1.19
   Lycopene → gamma-carotene  (chloroplast)

77. carotenoid beta-end group lyase (decyclizing), EC 5.5.1.19
   gamma-carotene → beta-Carotene  (chloroplast)

78. carotenoid psi-end group lyase (decyclizing); 5.5.1.18
   Lycopene → delta-Carotene  (chloroplast)
   Genes: ATBla_1_5G55740

79. carotenoid beta-end group lyase (decyclizing); 5.5.1.19
   delta-Carotene → alpha-Carotene  (chloroplast)

80. carotenoid psi-end group lyase (decyclizing); 5.5.1.18
   delta-Carotene → epsilon-Carotene  (chloroplast)
   Genes: ATBla_1_5G55740

81. carotenoid psi-end group lyase (decyclizing); 5.5.1.18 (reversible)
   epsilon-Carotene → delta-Carotene  (chloroplast)
   Genes: ATBla_1_5G55740

82. carotenoid psi-end group lyase (decyclizing); 5.5.1.18
   all-trans-Neurosporene → alpha-Zeacarotene  (chloroplast)
   Genes: ATBla_1_5G55740

83. carotenoid psi-end group lyase (decyclizing); 5.5.1.18 (reversible)
   alpha-Zeacarotene → all-trans-Neurosporene  (chloroplast)
   Genes: ATBla_1_5G55740

84. 15-cis-phytoene:plastoquinone oxidoreductase, EC 1.3.5.5
   15-cis-Phytoene + 2 Plastoquinone-9 → 2 Plastoquinol-9 + 9,15,9'-tricis-zeta-Carotene  (chloroplast)
   Genes: ATBla_1_4G20950

85. 9,15,9'-tricis-zeta-carotene cis-trans-isomerase
   9,15,9'-tricis-zeta-Carotene → 9,9'-dicis-zeta-Carotene  (chloroplast)
   Genes: ATBla_1_1G19770

86. 9,15,9'-tricis-zeta-carotene cis-trans-isomerase (reversible)
   9,9'-dicis-zeta-Carotene → 9,15,9'-tricis-zeta-Carotene  (chloroplast)
   Genes: ATBla_1_1G19770

87. 15-cis-phytoene:plastoquinone oxidoreductase, EC 1.3.5.5
   15-cis-Phytoene + Plastoquinone-9 → Plastoquinol-9 + 15,9'-dicis-Phytofluene  (chloroplast)
   Genes: ATBla_1_4G20950

88. 15,9'-dicis-phytofluene:plastoquinone oxidoreductase, EC 1.3.5.5
   Plastoquinone-9 + 15,9'-dicis-Phytofluene → Plastoquinol-9 + 9,15,9'-tricis-zeta-Carotene  (chloroplast)
   Genes: ATBla_1_4G20950

Genes: ATBla_1_5G24990, ATBla_1_4G20950, ATBla_1_5G65780, ATBla_1_1G70250, ATBla_1_3G23530, ATBla_1_4G25520, ATBla_1_5G55740, ATBla_1_1G17420, ATBla_1_4G32560, ATBla_1_5G51340, ATBla_1_3G48730, ATBla_1_1G19770

Subsystem: Carotenoid metabolism